1 2 Propanediol Catabolism in an organism or community that the file does not name
Subsystem of SRR9219842.asm1 (Gibbons-Lab/2021_microbiome_course_data), a genome-scale metabolic model of an organism or community that the file does not name. It holds 3 reactions and 10 genes.
The model file names no subsystems; reactions are grouped by the subsystem or pathway that their identifiers have in BiGG, VMH, KEGG or MetaCyc, so a group may be only a fragment of its pathway.

1. R Propane 1 2 diol dehydratase
   (R)-Propane-1,2-diol -> H2O + Propanal  (cytosol)
   Genes: k141_206_90 and k141_206_91 and k141_206_92 and k141_206_93 and k141_206_94

2. Alcohol dehydrogenase Propanal, EC 1.1.1.1, 1.1.1.2, 1.1.1.202, 1.1.1.21, 1.1.1.51
   H+ + Nicotinamide adenine dinucleotide - reduced + Propanal <-> Nicotinamide adenine dinucleotide + 1-Propanol  (cytosol)
   Genes: k141_206_102 or k141_435_55

3. Methylmalonate-semialdehyde dehydrogenase (propanol), EC 1.2.1.87
   Coenzyme A + Nicotinamide adenine dinucleotide + Propanal -> H+ + Nicotinamide adenine dinucleotide - reduced + Propanoyl-CoA  (cytosol)
   Genes: k141_206_101 or k141_363_104 or k141_720_43

Genes: k141_206_90, k141_206_91, k141_206_92, k141_206_93, k141_206_94, k141_206_102, k141_435_55, k141_206_101, k141_363_104, k141_720_43